Pathway: Purine metabolism - Rippkaea orientalis PCC 8802
KEGG pathway cyh00230
Organism: Rippkaea orientalis PCC 8802 (Prokaryotes > Bacteria > Cyanobacteriota > Rippkaea)
Projected from a reference pathway through KEGG orthologs, so not all of it need apply to this organism.
Class: Metabolism > Nucleotide metabolism

De novo purine biosynthesis, PRPP + glutamine => IMP (module M00048, complete in this genome):
Step 1: 5-Phospho-alpha-D-ribose 1-diphosphate + L-Glutamine => 5-Phosphoribosylamine. 5-Phosphoribosylamine + Diphosphate + L-Glutamate <=> L-Glutamine + 5-Phospho-alpha-D-ribose 1-diphosphate + H2O (R01072, EC 2.4.2.14). Catalysed by amidophosphoribosyltransferase: Cyan8802_4217.
Step 2: 5-Phosphoribosylamine => 5'-Phosphoribosylglycinamide. ATP + 5-Phosphoribosylamine + Glycine <=> ADP + Orthophosphate + 5'-Phosphoribosylglycinamide (R04144, EC 6.3.4.13). Catalysed by phosphoribosylamine---glycine ligase: Cyan8802_4039.
Step 3: 5'-Phosphoribosylglycinamide => 5'-Phosphoribosyl-N-formylglycinamide. 10-Formyltetrahydrofolate + 5'-Phosphoribosylglycinamide <=> Tetrahydrofolate + 5'-Phosphoribosyl-N-formylglycinamide (R04325, EC 2.1.2.2). Catalysed by phosphoribosylglycinamide formyltransferase 1: Cyan8802_1129.
Step 4: 5'-Phosphoribosyl-N-formylglycinamide => 2-(Formamido)-N1-(5'-phosphoribosyl)acetamidine. ATP + 5'-Phosphoribosyl-N-formylglycinamide + L-Glutamine + H2O <=> ADP + Orthophosphate + 2-(Formamido)-N1-(5'-phosphoribosyl)acetamidine + L-Glutamate (R04463, EC 6.3.5.3). Catalysed by phosphoribosylformylglycinamidine synthase subunit PurS: Cyan8802_4175; phosphoribosylformylglycinamidine synthase subunit PurQ / glutaminase: Cyan8802_4176; phosphoribosylformylglycinamidine synthase subunit PurL: Cyan8802_3742.
Step 5: 2-(Formamido)-N1-(5'-phosphoribosyl)acetamidine => Aminoimidazole ribotide. ATP + 2-(Formamido)-N1-(5'-phosphoribosyl)acetamidine <=> ADP + Orthophosphate + Aminoimidazole ribotide (R04208, EC 6.3.3.1). Catalysed by phosphoribosylformylglycinamidine cyclo-ligase: Cyan8802_2617.
Step 6: Aminoimidazole ribotide => 5-Carboxyamino-1-(5-phospho-D-ribosyl)imidazole. ATP + Aminoimidazole ribotide + HCO3- <=> ADP + Orthophosphate + 5-Carboxyamino-1-(5-phospho-D-ribosyl)imidazole (R07404, EC 6.3.4.18). Catalysed by 5-(carboxyamino)imidazole ribonucleotide synthase: Cyan8802_0591.
Step 7: 5-Carboxyamino-1-(5-phospho-D-ribosyl)imidazole <=> 1-(5-Phospho-D-ribosyl)-5-amino-4-imidazolecarboxylate (R07405, EC 5.4.99.18). Catalysed by 5-(carboxyamino)imidazole ribonucleotide mutase: Cyan8802_2954.
Step 8: 1-(5-Phospho-D-ribosyl)-5-amino-4-imidazolecarboxylate <=> 1-(5'-Phosphoribosyl)-5-amino-4-(N-succinocarboxamide)-imidazole. ATP + 1-(5-Phospho-D-ribosyl)-5-amino-4-imidazolecarboxylate + L-Aspartate <=> ADP + Orthophosphate + 1-(5'-Phosphoribosyl)-5-amino-4-(N-succinocarboxamide)-imidazole (R04591, EC 6.3.2.6). Catalysed by phosphoribosylaminoimidazole-succinocarboxamide synthase: Cyan8802_0363.
Step 9: 1-(5'-Phosphoribosyl)-5-amino-4-(N-succinocarboxamide)-imidazole <=> 1-(5'-Phosphoribosyl)-5-amino-4-imidazolecarboxamide. 1-(5'-Phosphoribosyl)-5-amino-4-(N-succinocarboxamide)-imidazole <=> Fumarate + 1-(5'-Phosphoribosyl)-5-amino-4-imidazolecarboxamide (R04559, EC 4.3.2.2). Catalysed by adenylosuccinate lyase: Cyan8802_2587.
Step 10: 1-(5'-Phosphoribosyl)-5-amino-4-imidazolecarboxamide => 1-(5'-Phosphoribosyl)-5-formamido-4-imidazolecarboxamide. 10-Formyltetrahydrofolate + 1-(5'-Phosphoribosyl)-5-amino-4-imidazolecarboxamide <=> Tetrahydrofolate + 1-(5'-Phosphoribosyl)-5-formamido-4-imidazolecarboxamide (R04560, EC 2.1.2.3). Catalysed by phosphoribosylaminoimidazolecarboxamide formyltransferase / IMP cyclohydrolase: Cyan8802_1344.
Step 11: 1-(5'-Phosphoribosyl)-5-formamido-4-imidazolecarboxamide <=> IMP. IMP + H2O <=> 1-(5'-Phosphoribosyl)-5-formamido-4-imidazolecarboxamide (R01127, EC 3.5.4.10). Catalysed by phosphoribosylaminoimidazolecarboxamide formyltransferase / IMP cyclohydrolase: Cyan8802_1344.

Guanine ribonucleotide biosynthesis, IMP => GDP,GTP (module M00050, complete in this genome):
Step 1: IMP => Xanthosine 5'-phosphate. IMP + NAD+ + H2O <=> Xanthosine 5'-phosphate + NADH + H+ (R01130, EC 1.1.1.205). Catalysed by IMP dehydrogenase: Cyan8802_0372.
Step 2: Xanthosine 5'-phosphate => GMP. ATP + Xanthosine 5'-phosphate + Ammonia <=> AMP + Diphosphate + GMP (R01230, EC 6.3.5.2). Catalysed by GMP synthase (glutamine-hydrolysing): Cyan8802_0722. Alternatively: ATP + Xanthosine 5'-phosphate + L-Glutamine + H2O <=> AMP + Diphosphate + GMP + L-Glutamate (R01231, EC 6.3.5.2). Catalysed by GMP synthase (glutamine-hydrolysing): Cyan8802_0722.
Step 3: GMP <=> GDP. ATP + GMP <=> ADP + GDP (R00332, EC 2.7.4.8). Catalysed by guanylate kinase: Cyan8802_0190.
Step 4: GDP <=> GTP. ATP + GDP <=> ADP + GTP (R00330, EC 2.7.4.6). Catalysed by nucleoside-diphosphate kinase: Cyan8802_2250.

Adenine ribonucleotide biosynthesis, IMP => ADP,ATP (module M00049, complete in this genome):
Step 1: IMP => N6-(1,2-Dicarboxyethyl)-AMP. GTP + IMP + L-Aspartate <=> GDP + Orthophosphate + N6-(1,2-Dicarboxyethyl)-AMP (R01135, EC 6.3.4.4). Catalysed by adenylosuccinate synthase: Cyan8802_0735.
Step 2: N6-(1,2-Dicarboxyethyl)-AMP => AMP. N6-(1,2-Dicarboxyethyl)-AMP <=> Fumarate + AMP (R01083, EC 4.3.2.2). Catalysed by adenylosuccinate lyase: Cyan8802_2587.
Step 3: AMP <=> ADP. ATP + AMP <=> 2 ADP (R00127, EC 2.7.4.3). Catalysed by adenylate kinase: Cyan8802_0230.
Step 4: ADP <=> ATP. ATP + NDP <=> ADP + Nucleoside triphosphate (R00331, EC 2.7.4.6). Catalysed by nucleoside-diphosphate kinase: Cyan8802_2250.

Deoxyribonucleotide biosynthesis, ADP/GDP/CDP/UDP => dATP/dGTP/dCTP/dUTP (module M00053, complete in this genome):
Step 1: ADP => dADP. dADP + Thioredoxin disulfide + H2O <=> Thioredoxin + ADP (R02017, EC 1.17.4.1). Catalysed by ribonucleoside-diphosphate reductase alpha chain: Cyan8802_4359; ribonucleoside-diphosphate reductase beta chain: Cyan8802_4366.
Step 2: dADP <=> dATP. ATP + dADP <=> ADP + dATP (R01137, EC 2.7.4.6). Catalysed by nucleoside-diphosphate kinase: Cyan8802_2250.
Step 3: New starting compound: GDP => dGDP. dGDP + Thioredoxin disulfide + H2O <=> GDP + Thioredoxin (R02019, EC 1.17.4.1). Catalysed by ribonucleoside-diphosphate reductase alpha chain: Cyan8802_4359; ribonucleoside-diphosphate reductase beta chain: Cyan8802_4366.
Step 4: dGDP <=> dGTP. ATP + dGDP <=> ADP + dGTP (R01857, EC 2.7.4.6). Catalysed by nucleoside-diphosphate kinase: Cyan8802_2250.
Step 5: New starting compound: CDP => dCDP. dCDP + Thioredoxin disulfide + H2O <=> Thioredoxin + CDP (R02024, EC 1.17.4.1). Catalysed by ribonucleoside-diphosphate reductase alpha chain: Cyan8802_4359; ribonucleoside-diphosphate reductase beta chain: Cyan8802_4366.
Step 6: dCDP => dCTP. ATP + dCDP <=> ADP + dCTP (R02326, EC 2.7.4.6). Catalysed by nucleoside-diphosphate kinase: Cyan8802_2250.
Step 7: New starting compound: UDP => dUDP. dUDP + Thioredoxin disulfide + H2O <=> Thioredoxin + UDP (R02018, EC 1.17.4.1). Catalysed by ribonucleoside-diphosphate reductase alpha chain: Cyan8802_4359; ribonucleoside-diphosphate reductase beta chain: Cyan8802_4366.
Step 8: dUDP => dUTP. ATP + dUDP <=> ADP + dUTP (R02331, EC 2.7.4.6). Catalysed by nucleoside-diphosphate kinase: Cyan8802_2250.

Adenine ribonucleotide degradation, AMP => Urate (module M00958, partly present):
Step 1: AMP => IMP. Reaction R00181. No gene is listed for this step.
Step 2: IMP => Inosine. IMP + H2O <=> Inosine + Orthophosphate (R01126, EC 3.1.3.5). Catalysed by 5'/3'-nucleotidase: Cyan8802_2475, Cyan8802_2176; 5'-nucleotidase / UDP-sugar diphosphatase: Cyan8802_0854.
Step 3: From the substrate of step 1: AMP => Adenosine. AMP + H2O <=> Adenosine + Orthophosphate (R00183, EC 3.1.3.5). Catalysed by 5'/3'-nucleotidase: Cyan8802_2475, Cyan8802_2176; 5'-nucleotidase / UDP-sugar diphosphatase: Cyan8802_0854.
Step 4: Adenosine => Inosine. Adenosine + H2O <=> Inosine + Ammonia (R01560, EC 3.5.4.4). Catalysed by adenosine deaminase: Cyan8802_4252; purine-nucleoside/S-methyl-5'-thioadenosine phosphorylase / adenosine deaminase: Cyan8802_3333.
Step 5: Inosine <=> Hypoxanthine. Inosine + Orthophosphate <=> Hypoxanthine + alpha-D-Ribose 1-phosphate (R01863, EC 2.4.2.1). Catalysed by purine-nucleoside/S-methyl-5'-thioadenosine phosphorylase / adenosine deaminase: Cyan8802_3333.
Step 6: Hypoxanthine => Xanthine. Reaction R01768 or R01769. No gene is listed for this step.
Step 7: Xanthine => Urate. Reaction R02103 or R02107. No gene is listed for this step.

Guanine ribonucleotide degradation, GMP => Urate (module M00959, partly present):
Step 1: GMP => Guanosine. GMP + H2O <=> Guanosine + Orthophosphate (R01227, EC 3.1.3.5). Catalysed by 5'/3'-nucleotidase: Cyan8802_2475, Cyan8802_2176; 5'-nucleotidase / UDP-sugar diphosphatase: Cyan8802_0854.
Step 2: Guanosine <=> Guanine. Guanosine + Orthophosphate <=> Guanine + alpha-D-Ribose 1-phosphate (R02147, EC 2.4.2.1). Catalysed by purine-nucleoside/S-methyl-5'-thioadenosine phosphorylase / adenosine deaminase: Cyan8802_3333.
Step 3: Guanine => Xanthine. Reaction R01676. No gene is listed for this step.
Step 4: Xanthine => Urate. Reaction R02103 or R02107. No gene is listed for this step.

Further reactions:
  D-Ribose 5-phosphate => 5-Phospho-alpha-D-ribose 1-diphosphate. ATP + D-Ribose 5-phosphate <=> AMP + 5-Phospho-alpha-D-ribose 1-diphosphate (R01049, EC 2.7.6.1). Catalysed by ribose-phosphate pyrophosphokinase: Cyan8802_3427, Cyan8802_3218.
  1-(5'-Phosphoribosyl)-5-amino-4-imidazolecarboxamide <=> 5-Amino-4-imidazolecarboxyamide. 1-(5'-Phosphoribosyl)-5-amino-4-imidazolecarboxamide + Diphosphate <=> 5-Amino-4-imidazolecarboxyamide + 5-Phospho-alpha-D-ribose 1-diphosphate (R04378, EC 2.4.2.7). Catalysed by adenine phosphoribosyltransferase: Cyan8802_4396.
  dAMP <=> dADP. ATP + dAMP <=> ADP + dADP (R01547, EC 2.7.4.3). Catalysed by adenylate kinase: Cyan8802_0230.
  dAMP <=> Deoxyadenosine. dAMP + H2O <=> Deoxyadenosine + Orthophosphate (R02088, EC 3.1.3.5). Catalysed by 5'/3'-nucleotidase: Cyan8802_2475, Cyan8802_2176; 5'-nucleotidase / UDP-sugar diphosphatase: Cyan8802_0854.
  Deoxyadenosine => Deoxyinosine. Deoxyadenosine + H2O <=> Deoxyinosine + Ammonia (R02556, EC 3.5.4.4). Catalysed by adenosine deaminase: Cyan8802_4252.
  AMP <=> Adenine. AMP + Diphosphate <=> Adenine + 5-Phospho-alpha-D-ribose 1-diphosphate (R00190, EC 2.4.2.7). Catalysed by adenine phosphoribosyltransferase: Cyan8802_4396.
  Adenosine <=> Adenine. Adenosine + Orthophosphate <=> Adenine + alpha-D-Ribose 1-phosphate (R01561, EC 2.4.2.1). Catalysed by purine-nucleoside/S-methyl-5'-thioadenosine phosphorylase / adenosine deaminase: Cyan8802_3333.
  Xanthosine 5'-phosphate => Xanthosine. Xanthosine 5'-phosphate + H2O <=> Xanthosine + Orthophosphate (R02719, EC 3.1.3.5). Catalysed by 5'/3'-nucleotidase: Cyan8802_2475, Cyan8802_2176; 5'-nucleotidase / UDP-sugar diphosphatase: Cyan8802_0854.
  Carbamoyl phosphate => HCO3- + Ammonia. ATP + Ammonia + HCO3- <=> ADP + Carbamoyl phosphate + H2O (R00150, EC 2.7.2.2). Catalysed by carbamate kinase: Cyan8802_2409.
  ADP => P1,P4-Bis(5'-adenosyl)tetraphosphate. ADP + ATP <=> Orthophosphate + P1,P4-Bis(5'-adenosyl)tetraphosphate (R00126, EC 2.7.7.53). Catalysed by sulfate adenylyltransferase (ADP) / ATP adenylyltransferase: Cyan8802_4119.
  ATP => 3',5'-Cyclic AMP. ATP <=> 3',5'-Cyclic AMP + Diphosphate (R00089, EC 4.6.1.1). Catalysed by adenylate cyclase: Cyan8802_1295, Cyan8802_4251, Cyan8802_3561, Cyan8802_2507.
  dGTP => dGMP. dGTP + H2O <=> dGMP + Diphosphate (R01855, EC 3.6.1.-). Catalysed by XTP/dITP diphosphohydrolase: Cyan8802_1396.
  dGMP <=> Deoxyguanosine. dGMP + H2O <=> Deoxyguanosine + Orthophosphate (R01968, EC 3.1.3.5). Catalysed by 5'/3'-nucleotidase: Cyan8802_2475, Cyan8802_2176; 5'-nucleotidase / UDP-sugar diphosphatase: Cyan8802_0854.
  dGMP <=> dGDP. ATP + dGMP <=> ADP + dGDP (R02090, EC 2.7.4.8). Catalysed by guanylate kinase: Cyan8802_0190.
  N6-Succino-2-amino-2'-deoxyadenylate => dZMP. N6-Succino-2-amino-2'-deoxyadenylate <=> dZMP + Fumarate (R12851, EC 4.3.2.2). Catalysed by adenylosuccinate lyase: Cyan8802_2587.
  dZMP => dZDP. dZMP + ATP <=> dZDP + ADP (R12852, EC 2.7.4.8). Catalysed by guanylate kinase: Cyan8802_0190.
  dZDP => dZTP. dZDP + ATP <=> dZTP + ADP (R12853, EC 2.7.4.6). Catalysed by nucleoside-diphosphate kinase: Cyan8802_2250.
  GTP => Guanosine 3'-diphosphate 5'-triphosphate. ATP + GTP <=> AMP + Guanosine 3'-diphosphate 5'-triphosphate (R00429, EC 2.7.6.5). Catalysed by GTP diphosphokinase / guanosine-3',5'-bis(diphosphate) 3'-diphosphatase: Cyan8802_1459.
  Guanosine 3'-diphosphate 5'-triphosphate <=> Guanosine 3',5'-bis(diphosphate). Guanosine 3'-diphosphate 5'-triphosphate + H2O <=> Guanosine 3',5'-bis(diphosphate) + Orthophosphate (R03409, EC 3.6.1.11, 3.6.1.40). Catalysed by exopolyphosphatase / guanosine-5'-triphosphate,3'-diphosphate pyrophosphatase: Cyan8802_3712.
  Guanosine 3',5'-bis(diphosphate) <=> GDP. Guanosine 3',5'-bis(diphosphate) + H2O <=> GDP + Diphosphate (R00336, EC 3.1.7.2). Catalysed by GTP diphosphokinase / guanosine-3',5'-bis(diphosphate) 3'-diphosphatase: Cyan8802_1459.
  GTP => 3',5'-Cyclic GMP. GTP <=> 3',5'-Cyclic GMP + Diphosphate (R00434, EC 4.6.1.1). Catalysed by adenylate cyclase: Cyan8802_1295, Cyan8802_4251, Cyan8802_3561, Cyan8802_2507.
  IDP <=> ITP. ATP + IDP <=> ADP + ITP (R00722, EC 2.7.4.6). Catalysed by nucleoside-diphosphate kinase: Cyan8802_2250.
  ITP => IMP. ITP + H2O <=> IMP + Diphosphate (R00720, EC 3.6.1.66). Catalysed by XTP/dITP diphosphohydrolase: Cyan8802_1396.
  ADP-ribose => D-Ribose 5-phosphate. ADP-ribose + H2O <=> AMP + D-Ribose 5-phosphate (R01054, EC 3.6.1.13, 3.6.1.-). Catalysed by ADP-ribose diphosphatase: Cyan8802_1466, Cyan8802_1221.
  alpha-D-Ribose 1-phosphate <=> D-Ribose 5-phosphate (R01057, EC 5.4.2.2). Catalysed by phosphoglucomutase: Cyan8802_2833.
  XTP => Xanthosine 5'-phosphate. XTP + H2O <=> Xanthosine 5'-phosphate + Diphosphate (R02720, EC 3.6.1.66). Catalysed by XTP/dITP diphosphohydrolase: Cyan8802_1396.
  dIDP <=> dITP. ATP + dIDP <=> ADP + dITP (R03530, EC 2.7.4.6). Catalysed by nucleoside-diphosphate kinase: Cyan8802_2250.
  dITP => 2'-Deoxyinosine 5'-phosphate. dITP + H2O <=> 2'-Deoxyinosine 5'-phosphate + Diphosphate (R03531, EC 3.6.1.66). Catalysed by XTP/dITP diphosphohydrolase: Cyan8802_1396.
  3'-AMP => Adenosine. 3'-AMP + H2O <=> Adenosine + Orthophosphate (R01562, EC 3.1.3.6). Catalysed by 5'/3'-nucleotidase: Cyan8802_2475, Cyan8802_2176.
  Guanosine 3'-phosphate => Guanosine. Guanosine 3'-phosphate + H2O <=> Guanosine + Orthophosphate (R02148, EC 3.1.3.6). Catalysed by 5'/3'-nucleotidase: Cyan8802_2475, Cyan8802_2176.
  Sulfate => Adenylyl sulfate. ATP + Sulfate <=> Diphosphate + Adenylyl sulfate (R00529, EC 2.7.7.4). Catalysed by sulfate adenylyltransferase: Cyan8802_0573.
  Adenylyl sulfate => 3'-Phosphoadenylyl sulfate. ATP + Adenylyl sulfate <=> ADP + 3'-Phosphoadenylyl sulfate (R00509, EC 2.7.1.25). Catalysed by adenylylsulfate kinase: Cyan8802_4040.
  Adenylyl sulfate => P1,P4-Bis(5'-adenosyl)tetraphosphate. Adenylyl sulfate + ATP <=> Sulfate + P1,P4-Bis(5'-adenosyl)tetraphosphate (R01618, EC 2.7.7.53). Catalysed by sulfate adenylyltransferase (ADP) / ATP adenylyltransferase: Cyan8802_4119.

Modules complete in this genome:
  De novo purine biosynthesis, PRPP + glutamine => IMP (M00048)
  Adenine ribonucleotide biosynthesis, IMP => ADP,ATP (M00049)
  Guanine ribonucleotide biosynthesis, IMP => GDP,GTP (M00050)
  Deoxyribonucleotide biosynthesis, ADP/GDP/CDP/UDP => dATP/dGTP/dCTP/dUTP (M00053)
  PRPP biosynthesis, ribose-5P => PRPP (M00005)
